Path2Models BMID000000140307: Naphthalene degradation
Organism: Streptococcus pneumoniae (strain ATCC BAA-255 / R6)
2 reactions and 4 genes.
The model assigns no subsystems; reactions are grouped by the KEGG pathway of their KEGG reaction, so a group may be only a fragment of its pathway. Arrows are two-way because the pipeline did not curate directions.

reaction | equation | compartment | EC | gene rule | PMID
MNXR16994_i: 1-hydroxymethylnaphthalene:NAD+ oxidoreductase | H(+) + NADH(2-) + 1-naphthaldehyde <=> (1-naphthyl)methanol + NAD(+) | intracellular | 1.1.1.1 | spr0262 or spr1670 or spr1837 or spr1866 | -
MNXR12173_i: (2-naphthyl)methanol:NAD+ oxidoreductase | H(+) + NADH(2-) + 2-naphthaldehyde <=> (2-naphthyl)methanol + NAD(+) | intracellular | 1.1.1.1, 1.1.1.90 | spr0262 or spr1670 or spr1837 or spr1866 | -